Aminobenzoate degradation in Klebsiella pneumoniae subsp pneumoniae 12 3578
Subsystem of AGORA2 Klebsiella pneumoniae subsp pneumoniae 12 3578, a genome-scale metabolic model of Klebsiella pneumoniae subsp pneumoniae 12 3578, version 2.01. It holds 10 reactions and 16 genes.
Reactions are grouped by the subsystem they have in other AGORA2 strains.

reaction | equation | compartment | EC | gene rule | PMID
4HBALDDH: 4 Hydroxybenzaldehyde NADP oxidoreductase | 4-Hydroxybenzaldehyde (iJN746) + H2O + NADP+ -> 4-hydroxybenzoate + 2 H+ + NADPH | cytoplasm | - | WP_017899783.1 | -
4HBZCL: 4 hydroxybenzoate carboxy lyase phenol forming | 4-hydroxybenzoate + H+ <-> CO2 + Phenol | cytoplasm | - | J175_RS0123090 or WP_017900928.1 | -
ADAPH: Aryl dialkyl phosphate hydrolase | Aryl dialkyl phosphate + H2O <-> Dialkyl phosphate + H+ + Phenol | cytoplasm | - | WP_004202238.1 or J175_RS0121975 | -
4NTPPH2: 4-Nitrophenyl phosphate phosphohydrolase | 4-nitrophenyl phosphate(2-) + H2O -> H+ + phosphate + 4-Hydroxynitrobenzene, p-Nitrophenol | cytoplasm | 3.1.3.1, 3.1.3.2, 3.1.3.41 | J175_RS0103185 or WP_025999123.1 or WP_004204015.1 or WP_004202280.1 | -
AAT: ATP:anthranilate N-adenylyltransferase | anthranilate + ATP <-> N-Adenylylanthranilate + Diphosphate | cytoplasm | - | J175_RS0120400 | -
ABZOOR: 4-aminobenzoate,NADPH:oxygen oxidoreductase (1-hydroxylating, decarboxylating) | 4-Aminobenzoate + 2 H+ + NADPH + O2 -> 4-Aminophenol + CO2 + H2O + NADP+ | cytoplasm | - | WP_017899127.1 or J175_RS0104720 | -
ABZOR: 4-aminobenzoate,NADH:oxygen oxidoreductase (1-hydroxylating, decarboxylating) | 4-Aminobenzoate + 2 H+ + NADH + O2 -> 4-Aminophenol + CO2 + H2O + NAD+ | cytoplasm | - | J175_RS0104720 or WP_017899127.1 | -
BZAMAH: Acylamide aminohydrolase | Benzamide + H2O -> benzoate + Ammonium | cytoplasm | 3.5.1.4 | J175_RS0126675 or J175_RS0104405 | -
DGLTAH: Digallate acylhydrolase | Digallate + H2O <-> 2 Gallate + H+ | cytoplasm | - | WP_004887001.1 | -
DHPGH: Dihydrophloroglucinol hydrolase | Dihydrophloroglucinol + H2O <-> 3-Hydroxy-5-oxohexanoate + H+ | cytoplasm | - | J175_RS0105505 | -